Tetrahydrobiopterin metabolism in Helicobacter pylori Hp P 15
Subsystem of AGORA2 Helicobacter pylori Hp P 15, a genome-scale metabolic model of Helicobacter pylori Hp P 15, version 2.01. It holds 3 reactions and 3 genes.
Reactions are grouped by the subsystem they have in other AGORA2 strains.

1. 6, 7-Dihydropteridine Reductase, EC 1.5.1.34
   6,7-dihydrobiopterin + H+ + NADH -> NAD+ + 5,6,7,8-tetrahydrobiopterin  (cytoplasm)
   Genes: AYS72_RS04625 or AYS72_RS06155

2. GTP Cyclohydrolase I, EC 3.5.4.16
   GTP + H2O -> 7,8-dihydroneopterin 3-triphosphate(4-) + Formate + H+  (cytoplasm)
   Genes: 992080.3.1254_1.peg

3. NADPH:6, 7-Dihydropteridine Oxidoreductase Ec:1.5.1.34
   6,7-dihydrobiopterin + H+ + NADPH -> NADP+ + 5,6,7,8-tetrahydrobiopterin  (cytoplasm)
   Genes: AYS72_RS04625 or AYS72_RS06155